One subsystem of AGORA2 Escherichia coli 99 0815, a genome-scale metabolic model of Escherichia coli 99 0815, version 2.01: 32 reactions and 56 genes.

1. Alditol:NADP+ 1-oxidoreductase
   Glycitol + NADP+ <-> Aldose + H+ + NADPH  (cytosol)
   Genes: WP_001186359.1

2. Alditol:NAD+ 1-oxidoreductase
   Glycitol + NAD+ <-> Aldose + H+ + NADH  (cytosol)
   Genes: WP_001186359.1

3. alpha-D-Glucose:NADP+ 1-oxidoreductase
   NADP+ + D-glucitol <-> D-glucose + H+ + NADPH  (cytosol)
   Genes: WP_001186359.1

4. xylose isomerase, EC 5.3.1.5
   D-glucose <-> D-Fructose  (cytosol)
   Genes: (BC13_RS04805 or WP_001149589.1) or (BC13_RS02445 or WP_000789986.1)

5. D-Fructose 2-phosphate phosphatase
   beta-D-Fructose 2-phosphate + H2O <-> D-Fructose + H+ + phosphate  (cytosol)
   Genes: WP_001302045.1

6. Hexokinase (D-Fructose:ATP), EC 2.7.1.1, 2.7.1.4
   ATP + D-Fructose -> ADP + D-Fructose 6-phosphate + H+  (cytosol)

7. ADP:D-fructose-6-phosphate 1-phosphotransferase
   ADP + D-Fructose 6-phosphate <-> AMP + D-Fructose 1,6-bisphosphate + H+  (cytosol)
   Genes: BC13_RS03740 or WP_000621641.1 or WP_001300603.1

8. mannitol-1-phosphate 5-dehydrogenase, EC 1.1.1.17
   D-Mannitol 1-phosphate + NAD+ <-> D-Fructose 6-phosphate + H+ + NADH  (cytosol)
   Genes: (WP_071525045.1 or WP_000645404.1 or BC13_RS04685) or (WP_071525045.1 or WP_000645404.1 or BC13_RS04685)

9. Mannose-6-Phosphate Isomerase, EC 5.3.1.8
   D-Mannose 6-phosphate <-> D-Fructose 6-phosphate  (cytosol)
   Genes: WP_001170658.1 or BC13_RS15190 or BC13_RS12745 or BC13_RS12680

10. sorbitol-6-phosphate dehydrogenase, EC 1.1.1.140
   NAD+ + D-Sorbitol 6-phosphate <-> D-Fructose 6-phosphate + H+ + NADH  (cytosol)
   Genes: (BC13_RS02470 or WP_001195421.1 or BC13_RS08905) or (BC13_RS02470 or WP_001195421.1 or BC13_RS08905)

11. Ketohexokinase, EC 2.7.1.3
   ATP + D-Fructose -> ADP + D-Fructose 1-phosphate + H+  (cytosol)
   Genes: BC13_RS22635

12. D-Fructose 1-Phosphate D-Glyceraldehyde-3-Phosphate-Lyase, EC 4.1.2.13
   D-Fructose 1-phosphate <-> Dihydroxyacetone phosphate + D-Glyceraldehyde  (cytosol)
   Genes: (BC13_RS28820 or BC13_RS07815) or WP_000440775.1

13. L-fuculose 1-phosphate aldolase, EC 4.1.2.17
   L-Fuculose 1-phosphate <-> Dihydroxyacetone phosphate + (S)-lactaldehyde  (cytosol)
   Genes: BC13_RS08430 or BC13_RS06870

14. Rhamnulose-1-phosphate aldolase, EC 4.1.2.19
   L-Rhamnulose 1-phosphate <-> Dihydroxyacetone phosphate + (S)-lactaldehyde  (cytosol)
   Genes: BC13_RS03255 or WP_001179721.1

15. Triokinase, EC 2.7.1.28
   ATP + D-Glyceraldehyde -> ADP + Glyceraldehyde 3-phosphate + H+  (cytosol)
   Genes: WP_000706350.1 or WP_001301934.1 or BC13_RS20990

16. alpha-D-mannosyl-3-phosphoglycerate phosphohydrolase
   2-(alpha-D-Mannosyl)-3-phosphoglycerate + H2O <-> H+ + 2(alpha-D-Mannosyl)-D-glycerate + phosphate  (cytosol)
   Genes: WP_001303848.1

17. ATP:erythritol 4-phosphotransferase
   ATP + Erythritol <-> ADP + D-Erythritol 4-phosphate  (cytosol)
   Genes: WP_000136788.1 or BC13_RS03135

18. Fructose-2, 6-Bisphosphate 2-Phosphatase, EC 3.1.3.46
   beta-D-fructofuranose 2,6-bisphosphate(4-) + H2O -> D-Fructose 6-phosphate + phosphate  (cytosol)
   Genes: BC13_RS21180

19. L-fucose isomerase, EC 5.3.1.25
   L-fucose <-> L-fuculose  (cytosol)
   Genes: BC13_RS08420 or WP_001033899.1

20. L-fuculokinase, EC 2.7.1.51
   ATP + L-fuculose -> ADP + L-Fuculose 1-phosphate + H+  (cytosol)
   Genes: WP_000808390.1 or BC13_RS08415

21. Fucokinase, EC 2.7.1.52
   ATP + L-fucose -> ADP + L-Fucose 1-phosphate + H+  (cytosol)
   Genes: BC13_RS11485 or WP_000091263.1

22. Hexokinase (D-Mannose:ATP), EC 2.7.1.1, 2.7.1.7
   ATP + D-Mannose -> ADP + H+ + D-Mannose 6-phosphate  (cytosol)

23. Mannose-1-Phosphate Guanylyltransferase (GDP), EC 2.7.7.22
   GDP + H+ + D-Mannose 1-phosphate -> GDP-alpha-D-mannose(2-) + phosphate  (cytosol)
   Genes: (BC13_RS12745 or BC13_RS12680) or (BC13_RS12680 or BC13_RS12745)

24. GDP-D-Mannose Dehydratase, EC 4.2.1.47
   GDP-alpha-D-mannose(2-) -> GDP-4-dehydro-6-deoxy-alpha-D-mannose(2-) + H2O  (cytosol)
   Genes: BC13_RS12730 or WP_000169624.1 or BC13_RS12660 or WP_000048190.1

25. GDP-L-Fucose Synthase, EC 1.1.1.271
   GDP-4-dehydro-6-deoxy-alpha-D-mannose(2-) + H+ + NADPH -> GDP-L-fucose(2-) + NADP+  (cytosol)
   Genes: BC13_RS12665 or BC13_RS12735

26. Alpha-galactosidase (EC 3.2.1.22)
   H2O + mannotriose (beta-1,4) <-> D-Galactose + Melibiose  (cytosol)
   Genes: BC13_RS01915

27. mannitol 1 phosphatase
   H2O + D-Mannitol 1-phosphate -> D-Mannitol + phosphate  (cytosol)
   Genes: BC13_RS18900

28. L-rhamnose isomerase, EC 5.3.1.14
   L-Rhamnose <-> L-Rhamnulose  (cytosol)
   Genes: (BC13_RS03250 or WP_001301857.1) or (WP_001301857.1 or BC13_RS03250)

29. rhamnulokinase, EC 2.7.1.5
   ATP + L-Rhamnulose -> ADP + H+ + L-Rhamnulose 1-phosphate  (cytosol)
   Genes: BC13_RS03245 or WP_000144081.1

30. salicylaldehyde:NAD+ oxidoreductase
   H2O + NAD+ + Salicylaldehyde <-> 2 H+ + NADH + Salicylic acid, o-Hydroxybenzoic acid  (cytosol)
   Genes: WP_000799956.1 or BC13_RS05640

31. L-sorbose 1-phosphate reductase, EC 1.1.1.-
   NADPH + L-Sorbose 1-phosphate <-> NADP+ + D-Sorbitol 6-phosphate  (cytosol)
   Genes: WP_000858545.1 or BC13_RS02495

32. Xylitol:NADP+ oxidoreductase, EC 1.1.1.179
   NADP+ + xylitol <-> H+ + NADPH + aldehydo-D-xylose  (cytosol)
   Genes: WP_001186359.1

Subsystem: Fructose and mannose metabolism